Cardiolipin Biosynthesis CL(i-12:0/a-21:0/a-13:0/a-25:0)[rac] (SMP0548597)

Organism: Bos taurus
Category: Metabolite Pathway / Metabolic
Propagated by homology from SMP0369757

Summary:
Cardiolipin (CL) is an important component of the inner mitochondrial membrane where it constitutes about 20% of the total lipid composition. It is essential for the optimal function of numerous enzymes that are involved in mitochondrial energy metabolism (Wikipedia). Cardiolipin biosynthesis occurs mainly in the mitochondria, but there also exists an alternative synthesis route for CDP-diacylglycerol that takes place in the endoplasmic reticulum. This second route may supplement this pathway. All membrane-localized enzymes are coloured dark green in the image. First, dihydroxyacetone phosphate (or glycerone phosphate) from glycolysis is used by the cytosolic enzyme glycerol-3-phosphate dehydrogenase [NAD(+)] to synthesize sn-glycerol 3-phosphate. Second, the mitochondrial outer membrane enzyme glycerol-3-phosphate acyltransferase esterifies an acyl-group to the sn-1 position of sn-glycerol 3-phosphate to form 1-acyl-sn-glycerol 3-phosphate (lysophosphatidic acid or LPA). Third, the enzyme 1-acyl-sn-glycerol-3-phosphate acyltransferase converts LPA into phosphatidic acid (PA or 1,2-diacyl-sn-glycerol 3-phosphate) by esterifying an acyl-group to the sn-2 position of the glycerol backbone. PA is then transferred to the inner mitochondrial membrane to continue cardiolipin synthesis. Fourth, magnesium-dependent phosphatidate cytidylyltransferase catalyzes the conversion of PA into CDP-diacylglycerol. Fifth, CDP-diacylglycerol--glycerol-3-phosphate 3-phosphatidyltransferase synthesizes phosphatidylglycerophosphate (PGP). Sixth, phosphatidylglycerophosphatase and protein-tyrosine phosphatase dephosphorylates PGP to form phosphatidylglycerol (PG). Last, cardiolipin synthase catalyzes the synthesis of cardiolipin by transferring a phosphatidyl group from a second CDP-diacylglycerol to PG. It requires a divalent metal cation cofactor.

Proteins:
Glycerol-3-phosphate dehydrogenase [NAD(+)], cytoplasmic (GPD1, Q5EA88); Glycerol-3-phosphate dehydrogenase [NAD(+)], cytoplasmic (GPD1, Q2HJE6); Phosphatidate cytidylyltransferase 2 (CDS2, A0JNC1); CDP-diacylglycerol--glycerol-3-phosphate 3-phosphatidyltransferase, mitochondrial (PGS1, Q2KJ28); Glycerol-3-phosphate acyltransferase; 1-Acyl-sn-glycerol-3-phosphate acyltransferase epsilon; Phosphatidylglycerophosphatase and protein-tyrosine phosphatase 1; Cardiolipin synthase

Genes in the diagram:
GPAM, AGPAT4, PTPMT1, CRLS1

Metabolites:
Anteisoheneicosanoyl-CoA; CDP-DG(a-13:0/a-25:0); CDP-DG(i-12:0/a-21:0); Coenzyme A; Cytidine monophosphate; Cytidine triphosphate; Dihydroxyacetone phosphate; Glycerol 3-phosphate; Hydrogen Ion; Isododecanoyl-CoA; LysoPA(i-12:0/0:0); NAD; NADH; PA(i-12:0/a-21:0); PG(16:0/16:0); PGP(i-12:0/a-21:0); Phosphate; Pyrophosphate; Water

Reactions among these elements:
1. Dihydroxyacetone phosphate + NADH => Glycerol 3-phosphate + NAD; enzyme: Glycerol-3-phosphate dehydrogenase [NAD(+)], cytoplasmic (GPD1)
2. Isododecanoyl-CoA + Glycerol 3-phosphate => Coenzyme A + LysoPA(i-12:0/0:0); enzyme: Glycerol-3-phosphate acyltransferase
3. LysoPA(i-12:0/0:0) + Anteisoheneicosanoyl-CoA => PA(i-12:0/a-21:0) + Coenzyme A; enzyme: 1-Acyl-sn-glycerol-3-phosphate acyltransferase epsilon
4. Cytidine triphosphate + PA(i-12:0/a-21:0) => Pyrophosphate + CDP-DG(i-12:0/a-21:0); enzyme: Phosphatidate cytidylyltransferase 2
5. CDP-DG(i-12:0/a-21:0) + Glycerol 3-phosphate => PGP(i-12:0/a-21:0) + Cytidine monophosphate; enzyme: CDP-diacylglycerol--glycerol-3-phosphate 3-phosphatidyltransferase, mitochondrial

References:
PMID 16305752, PMID 16276094, PMID 19393038